Ubiquinone and other terpenoid-quinone biosynthesis in Ralstonia pickettii OR214
Subsystem of AGORA2 Ralstonia pickettii OR214, a genome-scale metabolic model of Ralstonia pickettii OR214, version 2.01. It holds 22 reactions and 8 genes.

reaction | equation | compartment | EC | gene rule | PMID
oxidoreductase | 2-Octaprenyl-3-methyl-6-methoxy-1,4-benzoquinone + NADPH + O2 → H2O + NADP+ + 2-Octaprenyl-3-methyl-5-hydroxy-6-methoxy-1,4-benzoquinone | cytosol | 1.14.13.- | OR214_RS25120 | -
3-demethylubiquinone-9 3-o-methyltransferase | S-Adenosyl-L-methionine + 2-Octaprenyl-3-methyl-5-hydroxy-6-methoxy-1,4-benzoquinone ⇌ S-Adenosyl-L-homocysteine + Ubiquinone-8 | cytosol | 2.1.1.64 | OR214_RS08090 | -
S-adenosylmethione:2-demthylmenaquinone methyltransferase (menaquinone 7), reversed | S-Adenosyl-L-homocysteine + H+ + Menaquinone 7 → 2-Demethylmenaquinone 7 + S-Adenosyl-L-methionine | cytosol | 2.1.1.163 | - | -
1,4-dihydroxy-2-naphthoate polyprenyltransferase | 2-Demethylmenaquinone 7 + CO2 + NADH + Diphosphate → 1,4-Dihydroxy-2-naphthoate + all-trans-Heptaprenyl diphosphate + NAD+ | cytosol | 2.5.1.74 | - | -
1,4-dihydroxy-2-naphthoate octaprenyltransferase | 1,4-Dihydroxy-2-naphthoate + H+ + all-trans-Octaprenyl diphosphate → 2-Demethylmenaquinol 8 + CO2 + Diphosphate | cytosol | 2.5.1.74 | - | -
S-adenosylmethione:2-demthylmenaquinole methyltransferase (menaquinone 8) | 2-Demethylmenaquinol 8 + S-Adenosyl-L-methionine → S-Adenosyl-L-homocysteine + H+ + Menaquinol 8 | cytosol | 2.1.1.163 | - | -
3-Dimethylubiquinonol 3-methyltransferase | 2-Octaprenyl-3-methyl-5-hydroxy-6-methoxy-1,4-benzoquinol + S-Adenosyl-L-methionine → S-Adenosyl-L-homocysteine + H+ + Ubiquinol-8 | cytosol | 2.1.1.64 | - | -
2-octaprenyl-6-hydroxyphenol methylase | 2-Octaprenyl-6-hydroxyphenol + S-Adenosyl-L-methionine → 2-Octaprenyl-6-methoxyphenol + S-Adenosyl-L-homocysteine + H+ | cytosol | 2.1.1.222, 2.1.1.64 | OR214_RS08090 | -
2-octaprenyl-6-methoxyphenol hydroxylase | 2-Octaprenyl-6-methoxyphenol + O2 → 2-Octaprenyl-6-methoxy-1,4-benzoquinone + H2O | cytosol | 1.14.13.- | OR214_RS23440 | -
2-octaprenyl-6-methoxyphenol hydroxylase (anaerobic) | 2-Octaprenyl-6-methoxyphenol + 2 ATP + 3 H2O + NAD+ → 2-Octaprenyl-6-methoxy-1,4-benzoquinol + 2 ADP + 3 H+ + NADH + 2 phosphate | cytosol | 1.14.13.- | - | -
2-Octaprenyl-6-methoxy-benzoquinol methylase | 2-Octaprenyl-6-methoxy-1,4-benzoquinol + S-Adenosyl-L-methionine → 2-Octaprenyl-3-methyl-6-methoxy- 1,4-benzoquinol + S-Adenosyl-L-homocysteine + H+ | cytosol | 2.1.1.201 | - | -
2-Octaprenyl-3-methyl-6-methoxy-1,4-benzoquinol hydroxylase (anaerobic) | 2-Octaprenyl-3-methyl-6-methoxy- 1,4-benzoquinol + 2 ATP + 3 H2O + NAD+ → 2-Octaprenyl-3-methyl-5-hydroxy-6-methoxy-1,4-benzoquinol + 2 ADP + 3 H+ + NADH + 2 phosphate | cytosol | 1.14.13.- | - | -
Chorismate pyruvate lyase | chorismate → 4-hydroxybenzoate + Pyruvate | cytosol | 4.1.3.40 | OR214_RS17645 | -
Hydroxybenzoate octaprenyltransferase | 4-hydroxybenzoate + all-trans-Octaprenyl diphosphate → 3-Octaprenyl-4-hydroxybenzoate + Diphosphate | cytosol | 2.5.1.39 | OR214_RS14595 | -
Octaprenyl-hydroxybenzoate decarboxylase | 3-Octaprenyl-4-hydroxybenzoate + H+ → 2-Octaprenylphenol + CO2 | cytosol | 4.1.1.- | OR214_RS09000 or OR214_RS21750 | -
R04987 | 2-Octaprenylphenol + H+ + NADPH + O2 → 2-Octaprenyl-6-hydroxyphenol + H2O + NADP+ | cytosol | 1.14.13.- | OR214_RS18270 | -
2-Octaprenylphenol hydroxylase (anaerobic) | 2-Octaprenylphenol + 2 ATP + 3 H2O + NAD+ → 2-Octaprenyl-6-hydroxyphenol + 2 ADP + 3 H+ + NADH + 2 phosphate | cytosol | - | - | -
2 succinyl 6 hydroxy 2 4 cyclohexadiene 1 carboxylate synthase | 2-Oxoglutarate + H+ + Isochorismate ⇌ 2-Succinyl-6-hydroxy-2,4-cyclohexadiene-1-carboxylate + CO2 + Pyruvate | cytosol | 4.2.99.20, 2.2.1.9 | - | -
O-succinylbenzoate-CoA synthase | 2-Succinyl-6-hydroxy-2,4-cyclohexadiene-1-carboxylate → H2O + o-Succinylbenzoate | cytosol | 4.2.1.- | - | -
o-succinylbenzoate-CoA ligase | ATP + CoA + o-Succinylbenzoate → AMP + Diphosphate + O-Succinylbenzoyl-CoA | cytosol | 6.2.1.26 | - | -
naphthoate synthase | O-Succinylbenzoyl-CoA → CoA + 1,4-Dihydroxy-2-naphthoate | cytosol | 4.1.3.36 | - | -
isochorismate synthase | chorismate ⇌ Isochorismate | cytosol | 5.4.99.6 | - | -